bin71.mdl (vicru93/Community-scale-metabolic-modelling-in-AD): Vitamin B6 metabolism
Organism: an organism or community that the file does not name
6 reactions and 6 genes.
The model file names no subsystems; reactions are grouped by the subsystem or pathway that their identifiers have in BiGG, VMH, KEGG or MetaCyc, so a group may be only a fragment of its pathway.

1. ATP:pyridoxal 5'-phosphotransferase (rxn00124_c0), EC 2.7.1.35
   ATP + Pyridoxal => ADP + Pyridoxal phosphate + H+  (cytosol)
   Genes: bin71_SPAdes_re-assembly_contigs.fa_assembly.RAST.CDS.793_mRNA and bin71_SPAdes_re-assembly_contigs.fa_assembly.RAST.CDS.793
   Rhea 10227, 10225; KEGG R00174; MetaNetX MNXR103361

2. O-Phospho-4-hydroxy-L-threonine phospho-lyase (adding water) (rxn03446_c0), EC 4.2.3.1
   H2O + 4-(Phosphonooxy)-threonine => Phosphate + 4-Hydroxy-L-threonine  (cytosol)
   Genes: bin71_SPAdes_re-assembly_contigs.fa_assembly.RAST.CDS.1425 and bin71_SPAdes_re-assembly_contigs.fa_assembly.RAST.CDS.1425_mRNA
   Rhea 30662; KEGG R05086; MetaNetX MNXR95024

3. ATP:pyridoxine 5'-phosphotransferase (rxn01396_c0), EC 2.7.1.-, 2.7.1.35
   ATP + Pyridoxol => ADP + H+ + Pyridoxine phosphate  (cytosol)
   Genes: bin71_SPAdes_re-assembly_contigs.fa_assembly.RAST.CDS.793_mRNA and bin71_SPAdes_re-assembly_contigs.fa_assembly.RAST.CDS.793
   Rhea 25111, 25109; KEGG R01909; MetaNetX MNXR103362

4. ATP:pyridoxal 5'-phosphotransferase (rxn01807_c0), EC 2.7.1.35
   ATP + PM => ADP + H+ + Pyridoxamine phosphate  (cytosol)
   Genes: bin71_SPAdes_re-assembly_contigs.fa_assembly.RAST.CDS.793_mRNA and bin71_SPAdes_re-assembly_contigs.fa_assembly.RAST.CDS.793
   Rhea 25107, 25105; KEGG R02493; MetaNetX MNXR103357

5. O-Phospho-4-hydroxy-L-threonine:2-oxoglutarate aminotransferase (rxn03445_c0), EC 2.6.1.52
   2-Oxoglutarate + 4-(Phosphonooxy)-threonine <=> L-Glutamate + 2-Oxo-3-hydroxy-4-phosphobutanoate  (cytosol)
   Genes: bin71_SPAdes_re-assembly_contigs.fa_assembly.RAST.CDS.762_mRNA and bin71_SPAdes_re-assembly_contigs.fa_assembly.RAST.CDS.762
   Rhea 16576; KEGG R05085; MetaNetX MNXR102169

6. Pyridoxal 5-phosphate synthase (rxn05144_c0)
   L-Glutamine + Glyceraldehyde3-phosphate + D-Ribulose5-phosphate => 3 H2O + Phosphate + Pyridoxal phosphate + L-Glutamate + H+  (cytosol)
   KEGG R07456; MetaNetX MNXR103369